One subsystem of GCA_900447045.1 (dienerlab/2026_strain_course), a genome-scale metabolic model of an organism or community that the file does not name: 3 reactions and 2 genes.

reaction | equation | compartment | EC | gene rule | PMID
Formate:tetrahydrofolate ligase (ADP-forming) | ATP + Formate + Tetrahydrofolate → Phosphate + ADP + 10-Formyltetrahydrofolate | cytosol | 6.3.4.3 | UAWH01000017_1_10 | -
5,10-Methenyltetrahydrofolate 5-hydrolase(decyclizing) | H2O + 5-10-Methenyltetrahydrofolate ⇌ H+ + 10-Formyltetrahydrofolate | cytosol | 3.5.4.9 | UAWH01000018_1_61 | -
5,10-methylenetetrahydrofolate:NADP+ oxidoreductase | NADP + 5-10-Methylenetetrahydrofolate ⇌ NADPH + 5-10-Methenyltetrahydrofolate | cytosol | 1.5.1.5 | UAWH01000018_1_61 | -

Subsystem: reductive acetyl coenzyme A pathway I (homoacetogenic bacteria)